AGORA 1.03 Burkholderiales bacterium 1_1_47: Terpenoid backbone biosynthesis
Organism: Burkholderiales bacterium 1_1_47
10 reactions and 8 genes.

1. 1-deoxy-D-xylulose 5-phosphate synthase, EC 2.2.1.7
   Glyceraldehyde 3-phosphate + H+ + pyruvate → CO2 + 1-deoxy-D-xylulose 5-phosphate  (cytosol)
   Genes: 469610.4.peg.460 or 469610.4.peg.608

2. 1-deoxy-D-xylulose reductoisomerase, reversible
   1-deoxy-D-xylulose 5-phosphate + H+ + NADPH ⇌ 2-C-methyl-D-erythritol 4-phosphate + NADP+  (cytosol)
   Genes: 469610.4.peg.1984

3. 2-C-methyl-D-erythritol 4-phosphate cytidylyltransferase, EC 2.7.7.60
   2-C-methyl-D-erythritol 4-phosphate + CTP + H+ → 4-(cytidine 5-diphospho)-2-C-methyl-D-erythritol + Diphosphate  (cytosol)
   Genes: 469610.4.peg.598

4. 4-(cytidine 5-diphospho)-2-C-methyl-D-erythritol kinase, EC 2.7.1.148
   4-(cytidine 5-diphospho)-2-C-methyl-D-erythritol + ATP → 2-phospho-4-(cytidine 5-diphospho)-2-C-methyl-D-erythritol + ADP + H+  (cytosol)
   Genes: 469610.4.peg.238

5. 2-C-methyl-D-erythritol 2,4-cyclodiphosphate synthase, EC 4.6.1.12
   2-phospho-4-(cytidine 5-diphospho)-2-C-methyl-D-erythritol → 2-C-methyl-D-erythritol 2,4-cyclodiphosphate + CMP  (cytosol)
   Genes: 469610.4.peg.597

6. 2C-methyl-D-erythritol 2,4 cyclodiphosphate dehydratase
   2-C-methyl-D-erythritol 2,4-cyclodiphosphate + NADH → 1-hydroxy-2-methyl-2-(E)-butenyl 4-diphosphate + H2O + NAD+  (cytosol)
   Genes: 469610.4.peg.1505

7. 1-hydroxy-2-methyl-2-(E)-butenyl 4-diphosphate reductase (dmpp), EC 1.17.1.2
   1-hydroxy-2-methyl-2-(E)-butenyl 4-diphosphate + H+ + NADH → Dimethylallyl diphosphate + H2O + NAD+  (cytosol)
   Genes: 469610.4.peg.1654

8. 4-hydroxy-3-methylbut-2-enyl diphosphate reductase (NADP), reversible
   1-hydroxy-2-methyl-2-(E)-butenyl 4-diphosphate + H+ + NADPH ⇌ Dimethylallyl diphosphate + H2O + NADP+  (cytosol)
   Genes: 469610.4.peg.1654

9. 1-hydroxy-2-methyl-2-(E)-butenyl 4-diphosphate reductase (ipdp), EC 1.17.1.2
   1-hydroxy-2-methyl-2-(E)-butenyl 4-diphosphate + H+ + NADH → H2O + Isopentenyl diphosphate + NAD+  (cytosol)
   Genes: 469610.4.peg.1654

10. isopentenyl-diphosphateNAD(P)+ oxidoreductase
   1-hydroxy-2-methyl-2-(E)-butenyl 4-diphosphate + H+ + NADPH → H2O + Isopentenyl diphosphate + NADP+  (cytosol)
   Genes: 469610.4.peg.1654

Genes: 469610.4.peg.238, 469610.4.peg.1654, 469610.4.peg.1984, 469610.4.peg.460, 469610.4.peg.608, 469610.4.peg.1505, 469610.4.peg.597, 469610.4.peg.598